Pathway: Novobiocin biosynthesis - Mycobacterium sp. EPa45
KEGG pathway mye00401
Organism: Mycobacterium sp. EPa45 (Prokaryotes > Bacteria > Actinomycetota > Mycobacterium)
The steps and any description are KEGG's general ones. This genome's genes are matched to them by orthology.
Class: Metabolism > Biosynthesis of other secondary metabolites

[Reactions]
L-Tyrosine <=> 3-(4-Hydroxyphenyl)pyruvate. L-Tyrosine + 2-Oxoglutarate <=> 3-(4-Hydroxyphenyl)pyruvate + L-Glutamate (R00734, EC 2.6.1.9). Catalysed by histidinol-phosphate aminotransferase: AB431_27885, AB431_05835, AB431_13980.
Prephenate => 3-(4-Hydroxyphenyl)pyruvate. Prephenate + NAD+ <=> 3-(4-Hydroxyphenyl)pyruvate + CO2 + NADH + H+ (R01728, EC 1.3.1.12). Catalysed by prephenate dehydrogenase: AB431_27710.
